1839807.4 (emmamglass/ProbioticsAndWomensHealth): Valine, leucine and isoleucine biosynthesis
Organism: Rappaport israeli
17 reactions and 10 genes.
The model file names no subsystems; reactions are grouped by the subsystem or pathway that their identifiers have in BiGG, VMH, KEGG or MetaCyc, so a group may be only a fragment of its pathway.
The model names genes by KEGG entries, such as chj:NCTC10426_00196. These are probably homologs, not this organism's own genes.

1. Dihydroxy-Acid Dehydratase (rxn27818_c), EC 4.2.1.9
   2,3-Dihydroxy-3-methylvalerate → 3MOP + H2O  (cytosol)
   Genes: chj:NCTC10426_00196

2. Isopropylmalate Isomerase (rxn33015_c), EC 4.2.1.33
   3-Isopropylmalate ⇌ 2-Isopropylmaleate + H2O  (cytosol)
   Genes: chj:NCTC10426_01766 or chj:NCTC10426_01767

3. Isopropylmalate Isomerase (rxn27543_c), EC 4.2.1.33
   2-Isopropylmalate ⇌ H2O + 2-Isopropylmaleate  (cytosol)
   Genes: chj:NCTC10426_01766 or chj:NCTC10426_01767

4. (R)-2-Methylmalate Hydro-Lyase (rxn32196_c), EC 4.2.1.35
   D-Citramalate ⇌ H2O + Citraconate  (cytosol)
   Genes: chj:NCTC10426_01766 or chj:NCTC10426_01767

5. 2-methylmaleate hydratase (rxn33387_c)
   Citraconate + H2O ⇌ D-erythro-3-Methylmalate  (cytosol)
   Genes: chj:NCTC10426_01766 or chj:NCTC10426_01767

6. (2R,3S)-3-methylmalate:NAD+ oxidoreductase (rxn32091_c), EC 1.1.1.85
   NAD + D-erythro-3-Methylmalate → NADH + CO2 + 2-Oxobutyrate  (cytosol)
   Genes: chj:NCTC10426_01765

7. Acetolactate Synthase (rxn27667_c), EC 2.2.1.6
   Pyruvate + H+ + 2-Oxobutyrate ⇌ CO2 + 2-Aceto-2-hydroxybutanoate  (cytosol)
   Genes: chj:NCTC10426_02156 or chj:NCTC10426_02155

8. (S)-2-Aceto-2-hydroxybutanoate:NADP+ oxidoreductase (isomerizing) (rxn32798_c), EC 1.1.1.86, 5.4.99.3
   2-Aceto-2-hydroxybutanoate ⇌ (R)-3-Hydroxy-3-methyl-2-oxopentanoate  (cytosol)
   Genes: chj:NCTC10426_02158

9. (R)-2,3-Dihydroxy-3-methylpentanoate:NADP+ oxidoreductase (rxn31982_c), EC 1.1.1.86
   NADP + 2,3-Dihydroxy-3-methylvalerate ⇌ NADPH + H+ + (R)-3-Hydroxy-3-methyl-2-oxopentanoate  (cytosol)
   Genes: chj:NCTC10426_02158

10. (S)-2-acetolactate pyruvate-lyase (carboxylating) (rxn30334_c), EC 2.2.1.6, 4.1.3.18
   2 Pyruvate + H+ → CO2 + (2S)-2-hydroxy-2-methyl-3-oxobutanoate  (cytosol)
   Genes: chj:NCTC10426_02156 or chj:NCTC10426_02155

11. (R)-2,3-Dihydroxy-3-methylbutanoate:NADP+ oxidoreductase (isomerizing) (rxn35351_c), EC 1.1.1.86
   NADPH + H+ + (2S)-2-hydroxy-2-methyl-3-oxobutanoate ⇌ NADP + (2R)-2,3-dihydroxy-3-methylbutanoate  (cytosol)
   Genes: chj:NCTC10426_02158

12. (R)-2,3-Dihydroxy-3-methylbutanoate hydro-lyase (rxn35527_c), EC 4.2.1.9
   (2R)-2,3-dihydroxy-3-methylbutanoate → 3-Methyl-2-oxobutanoate + H2O  (cytosol)
   Genes: chj:NCTC10426_00196

13. 2-Isopropylmalate Synthase (rxn30151_c), EC 2.3.3.13, 4.1.3.12
   H2O + Acetyl-CoA + 3-Methyl-2-oxobutanoate → 2-Isopropylmalate + CoA + H+  (cytosol)
   Genes: chj:NCTC10426_01090

14. Valine--Pyruvate Aminotransferase (rxn29946_c), EC 2.6.1.66
   Pyruvate + L-Valine ⇌ L-Alanine + 3-Methyl-2-oxobutanoate  (cytosol)
   Genes: chj:NCTC10426_00354 or lhk:LHK_02491

15. (S)-2-Acetolactate methylmutase (rxn32500_c), EC 1.1.1.86, 5.4.99.3
   (2S)-2-hydroxy-2-methyl-3-oxobutanoate ⇌ 2-Oxo-3-hydroxyisovalerate  (cytosol)
   Genes: chj:NCTC10426_02158

16. (R)-2,3-Dihydroxy-3-methylbutanoate:NADP+ oxidoreductase (rxn31783_c), EC 1.1.1.86
   NADP + 2,3-Dihydroxy-isovalerate ⇌ NADPH + H+ + 2-Oxo-3-hydroxyisovalerate  (cytosol)
   Genes: chj:NCTC10426_02158

17. (2R,3S)-3-isopropylmalate:NAD+ oxidoreductase (rxn37956_c), EC 1.1.1.85
   NAD + 3-Isopropylmalate ⇌ 2-isopropyl-3-oxosuccinate + NADH + H+  (cytosol)
   Genes: chj:NCTC10426_01765